reference_database_800 (csiro/PLUM): Cell Envelope Biosynthesis
Organism: Pseudomonas aeruginosa PAO1
7 reactions and 7 genes.
The model file names no subsystems; reactions are grouped by the subsystem or pathway that their identifiers have in BiGG, VMH, KEGG or MetaCyc, so a group may be only a fragment of its pathway.

- Ethanolamine → Acetaldehyde + Ammonium in the cytosol. ethanolamine ammonia-lyase (EC 4.3.1.7), encoded by eutB [PA4024] and PA4025.
- UDP-N-acetyl-D-glucosamine ⇌ UDP-N-acetyl-D-mannosamine in the cytosol. UDP-N-acetylglucosamine 2-epimerase (EC 5.1.3.14), encoded by wbpI [PA3148].
- Undecaprenyl-diphospho-N-acetylmuramoyl-L-alanyl-D-glutamyl-meso-2,6-diaminopimeloyl-D-alanyl-D-alanine + UDP-N-acetyl-D-glucosamine → UDP + H+ + Undecaprenyl-diphospho-N-acetylmuramoyl-(N-acetylglucosamine)-L-alanyl-D-glutamyl-meso-2,6-diaminopimeloyl-D-alanyl-D-alanine in the cytosol. UDP-N-acetylglucosamine-N-acetylmuramyl-(pentapeptide)pyrophosphoryl-undecaprenol N-acetylglucosamine transferase (EC 2.4.1.227), encoded by murG [PA4412].
- H2O + 2 Nicotinamide adenine dinucleotide + UDPglucose ⇌ UDP-D-glucuronate + 3 H+ + 2 Nicotinamide adenine dinucleotide - reduced in the cytosol. UDPglucose 6-dehydrogenase (EC 1.1.1.22), encoded by PA3559 or PA2022 or algD [PA3540].
- GDP-D-mannose + H2O → D-Mannose 1-phosphate + GMP + 2 H+ in the cytosol. GDP-mannose phyrophosphatase (EC 3.6.1.-, 3.6.1.21), no gene assigned. Rhea http://identifiers.org/rhea/27978, http://identifiers.org/rhea/27979.
- 0.02 Phosphatidylglycerol (Ecoli) + H2O → 0.02 Acyl-glycerophosphoglycerol (E.coli) + 0.36 Hexadecanoate (n-C16:0) + 0.5 Octadecenoate (n-C18:1) + 0.05 Tetradecenoate (n-C14:1) + H+ + 0.07 Hexadecenoate (n-C16:1) + 0.02 Tetradecanoate (n-C14:0) in the cytosol. Phospholipase A (phosphatidylglycerol), no gene assigned.
- Hexadecenoate (n-C16:1) [compartment p] + ATP [cytosol] + Coenzyme A [cytosol] + H+ [compartment p] → AMP [cytosol] + H+ [cytosol] + Hexadecenoyl-CoA (n-C16:1CoA) [cytosol] + Diphosphate [cytosol]. Fatty-acid-CoA ligase (hexadecenoate transport via vectoral Co-A coupling), no gene assigned.